Organism: Saccharomyces cerevisiae S288C
Source: YMDB

Proteins:
Probable 1-acyl-sn-glycerol-3-phosphate acyltransferase (SLC1, YDL052C, P33333); Glycerol-3-phosphate O-acyltransferase 1 (GPT1, YBL011W, P32784); Glycerol-3-phosphate O-acyltransferase 2 (GPT2, YKR067W, P36148); Lysophospholipid acyltransferase (ALE1, YOR175C, Q08548); CDP-diacylglycerol--glycerol-3-phosphate 3-phosphatidyltransferase (PGS1, YCL004W, P25578); Phosphatidate cytidylyltransferase (CDS1, YBR029C, P38221); Cardiolipin synthase (CRD1, YDL142C, Q07560); Lipase 5 (TGL5, YOR081C, Q12043); Lipase 4 (TGL4, YKR089C, P36165); Phosphatidylglycerophosphatase GEP4, mitochondrial (GEP4, YHR100C, P38812); Taz1p (N1NWI7); Cld1p (N1P9W4); Mitochondrial distribution and morphology protein 35 (MDM35, YKL053C-A, O60200); Mitochondrial distribution and morphology protein 10 (MDM10, YAL010C, P18409); Maintenance of mitochondrial morphology protein 1 (MMM1, YLL006W, P41800); Mitochondrial distribution and morphology protein 34 (MDM34, YGL219C, P53083); Phosphatidate cytidylyltransferase, mitochondrial (TAM41, YGR046W, P53230); Protein UPS1, mitochondrial (UPS1, YLR193C, Q05776); Lysophosphatidic acid:oleoyl-CoA acyltransferase 1 (LOA1, YPR139C, Q06508); Mitochondrial distribution and morphology protein 12 (MDM12, YOL009C, Q92328)

Metabolites:
Coenzyme A; Glycerol 3-phosphate; Pyrophosphate; LPA(16:0/0:0); Cytidine triphosphate; Palmityl-CoA; Dihydroxyacetone phosphate; Cytidine monophosphate; NADPH; NADP; hexadec-2-enoyl-CoA; palmitoyl-CoA; hydron; water; phosphate; PA(16:0/16:1(9Z)); CL(12:0/15:1(11Z)/16:1(9Z)/27:1(11Z)); 1-MLCL(0:0/16:0/16:0/16:0); 2-MLCL(16:0/16:0/16:0/0:0); CDP-DG(12:0/15:1(11Z)); CDP-DG(16:1(9Z)/27:1(11Z)); PA(12:0/15:1(11Z)); PGP(16:0/16:0); PG(16:0/16:0); Glycerone phosphate

Reactions of these enzymes among the pathway's metabolites:
1. PA(12:0/15:1(11Z)) + Hydrogen Ion + Cytidine triphosphate => Pyrophosphate + CDP-DG(12:0/15:1(11Z)); enzyme: Phosphatidate cytidylyltransferase (CDS1), Phosphatidate cytidylyltransferase, mitochondrial (TAM41)
2. CDP-DG(12:0/15:1(11Z)) + Glycerol 3-phosphate => PGP(16:0/16:0) + Hydrogen Ion + Cytidine monophosphate; enzyme: CDP-diacylglycerol--glycerol-3-phosphate 3-phosphatidyltransferase (PGS1)
3. PGP(16:0/16:0) + water => phosphate + PG(16:0/16:0); enzyme: Phosphatidylglycerophosphatase GEP4, mitochondrial (GEP4)
4. PG(16:0/16:0) + CDP-DG(16:1(9Z)/27:1(11Z)) => Cytidine monophosphate + Hydrogen Ion + CL(12:0/15:1(11Z)/16:1(9Z)/27:1(11Z)); enzyme: Cardiolipin synthase (CRD1)
5. CL(12:0/15:1(11Z)/16:1(9Z)/27:1(11Z)) => 1-MLCL(0:0/16:0/16:0/16:0); enzyme: Cld1p (N1P9W4)
6. 2-MLCL(16:0/16:0/16:0/0:0) => CL(12:0/15:1(11Z)/16:1(9Z)/27:1(11Z)); enzyme: Taz1p (N1NWI7)

Pathway: Cardiolipin Biosynthesis CL(12:0/15:1(11Z)/16:1(9Z)/27:1(11Z)) (PW006994)